One subsystem of 411484.0 (lanl/friendlyNets), a genome-scale metabolic model of Clostridium sp. SS2/1: 21 reactions and 24 genes.
The model file names no subsystems; reactions are grouped by the subsystem or pathway that their identifiers have in BiGG, VMH, KEGG or MetaCyc, so a group may be only a fragment of its pathway.

1. dihydrolipoylprotein:NAD+ oxidoreductase, EC 1.8.1.4
   Dihydrolipolprotein + NAD <-> Lipoylprotein + NADH + H+  (cytosol)
   Genes: WP_268061223.1

2. ATP:L-aspartate 4-phosphotransferase, EC 2.7.2.4
   ATP + L-Aspartate <-> 4-Phospho-L-aspartate + ADP  (cytosol)
   Genes: WP_268060660.1 or WP_268061330.1 or WP_268061539.1

3. L-Aspartate-4-semialdehyde:NADP+ oxidoreductase (phosphorylating), EC 1.2.1.11
   NADPH + H+ + 4-Phospho-L-aspartate -> NADP + Phosphate + L-Aspartate4-semialdehyde  (cytosol)
   Genes: WP_268062809.1

4. L-Homoserine:NAD+ oxidoreductase, EC 1.1.1.3
   L-Homoserine + NAD <-> NADH + H+ + L-Aspartate4-semialdehyde  (cytosol)
   Genes: WP_268060588.1

5. L-Homoserine:NADP+ oxidoreductase, EC 1.1.1.3
   NADP + L-Homoserine <-> NADPH + H+ + L-Aspartate4-semialdehyde  (cytosol)
   Genes: WP_268060588.1

6. ATP:(R)-glycerate 3-phosphotransferase, EC 2.7.1.31
   Glycerate + ATP -> 3-Phosphoglycerate + ADP + H+  (cytosol)
   Genes: WP_268059547.1

7. 3-Phospho-D-glycerate:NAD+ 2-oxidoreductase, EC 1.1.1.95
   NAD + 3-Phosphoglycerate <-> 3-Phosphonooxypyruvate + NADH + H+  (cytosol)
   Genes: WP_268062632.1 or WP_268059491.1

8. Sarcosine:oxygen oxidoreductase (demethylating), EC 1.5.3.1
   Sarcosine + H2O + O2 -> Formaldehyde + H2O2 + Glycine  (cytosol)
   Genes: WP_268063050.1

9. 5,10-Methylenetetrahydrofolate:glycine hydroxymethyltransferase, EC 2.1.2.1
   H2O + Glycine + 5-10-Methylenetetrahydrofolate <-> Tetrahydrofolate + L-Serine  (cytosol)
   Genes: WP_268060986.1

10. L-serine ammonia-lyase, EC 4.2.1.13, 4.3.1.17, 4.3.1.19
   L-Serine -> Pyruvate + NH3  (cytosol)
   Genes: WP_268061173.1 or (WP_268060028.1 and WP_268059912.1)

11. L-serine hydro-lyase [adding 1-C-(indol-3-yl)glycerol 3-phosphate; L-tryptophan and glyceraldehyde-3-phosphate-forming], EC 4.2.1.20
   L-Serine + Indoleglycerol phosphate -> H2O + L-Tryptophan + Glyceraldehyde3-phosphate  (cytosol)
   Genes: WP_268063044.1

12. L-serine hydro-lyase (adding homocysteine; L-cystathionine-forming), EC 4.2.1.22
   L-Serine + Homocysteine -> H2O + (2R)-2-azaniumyl-4-{[(2R)-2-azaniumyl-2-carboxylatoethyl]sulfanyl}butanoate  (cytosol)

13. L-threonine acetaldehyde-lyase (glycine-forming), EC 4.1.2.5
   L-Threonine <-> Glycine + Acetaldehyde  (cytosol)
   Genes: WP_268059890.1

14. L-Allothreonine acetaldehyde-lyase, EC 4.1.2.48, 4.1.2.49, 4.1.2.5
   L-Allothreonine <-> Glycine + Acetaldehyde  (cytosol)
   Genes: WP_268059890.1

15. Succinyl-CoA:glycine C-succinyl-transferase(decarboxylating), EC 2.3.1.37
   Glycine + H+ + Succinyl-CoA -> CoA + CO2 + 5-Aminolevulinate  (cytosol)

16. ATP:L-homoserine O-phosphotransferase, EC 2.7.1.39
   ATP + L-Homoserine -> O-Phospho-L-homoserine + ADP + H+  (cytosol)
   Genes: WP_268062963.1

17. O-phospho-L-homoserine phosphate-lyase (adding water;L-threonine-forming), EC 4.2.3.1, 4.2.99.2
   H2O + O-Phospho-L-homoserine -> Phosphate + L-Threonine  (cytosol)
   Genes: WP_268060587.1

18. L-threonine ammonia-lyase (2-oxobutanoate-forming), EC 4.3.1.19
   L-Threonine -> 2-Oxobutyrate + NH3  (cytosol)
   Genes: WP_268061173.1

19. O-phospho-L-serine phosphohydrolase, EC 3.1.3.3
   phosphoserine + H2O -> Phosphate + L-Serine  (cytosol)
   Genes: WP_268061548.1 or WP_268061960.1

20. D-serine ammonia-lyase, EC 4.3.1.18
   D-Serine -> NH3 + Pyruvate  (cytosol)
   Genes: WP_268059522.1

21. choline dehydrogenase, EC 1.1.1.1
   NAD + Choline <-> Betaine aldehyde + NADH + H+  (cytosol)
   Genes: WP_268060858.1 or WP_268061595.1 or WP_268063079.1

Genes: WP_268061173.1, WP_268060028.1, WP_268059912.1, WP_268061223.1, WP_268060660.1, WP_268061330.1, WP_268061539.1, WP_268059547.1, WP_268060986.1, WP_268063050.1, WP_268060588.1, WP_268062809.1, WP_268062963.1, WP_268061548.1, WP_268061960.1, WP_268060587.1, WP_268062632.1, WP_268059491.1, WP_268059522.1, WP_268059890.1, WP_268060858.1, WP_268061595.1, WP_268063079.1, WP_268063044.1

Subsystem: Glycine, serine and threonine metabolism